# Cardiolipin Biosynthesis CL(14:0/16:0/18:0/i-19:0) (SMP0199768, PW201461)

Organism: Homo sapiens
Category: Metabolite Pathway / Metabolic

## Summary
Cardiolipin (CL) is an important component of the inner mitochondrial membrane where it constitutes about 20% of the total lipid composition. It is essential for the optimal function of numerous enzymes that are involved in mitochondrial energy metabolism (Wikipedia). Cardiolipin biosynthesis occurs mainly in the mitochondria, but there also exists an alternative synthesis route for CDP-diacylglycerol that takes place in the endoplasmic reticulum. This second route may supplement this pathway. All membrane-localized enzymes are coloured dark green in the image. First, dihydroxyacetone phosphate (or glycerone phosphate) from glycolysis is used by the cytosolic enzyme glycerol-3-phosphate dehydrogenase [NAD(+)] to synthesize sn-glycerol 3-phosphate. Second, the mitochondrial outer membrane enzyme glycerol-3-phosphate acyltransferase esterifies an acyl-group to the sn-1 position of sn-glycerol 3-phosphate to form 1-acyl-sn-glycerol 3-phosphate (lysophosphatidic acid or LPA). Third, the enzyme 1-acyl-sn-glycerol-3-phosphate acyltransferase converts LPA into phosphatidic acid (PA or 1,2-diacyl-sn-glycerol 3-phosphate) by esterifying an acyl-group to the sn-2 position of the glycerol backbone. PA is then transferred to the inner mitochondrial membrane to continue cardiolipin synthesis. Fourth, magnesium-dependent phosphatidate cytidylyltransferase catalyzes the conversion of PA into CDP-diacylglycerol. Fifth, CDP-diacylglycerol--glycerol-3-phosphate 3-phosphatidyltransferase synthesizes phosphatidylglycerophosphate (PGP). Sixth, phosphatidylglycerophosphatase and protein-tyrosine phosphatase dephosphorylates PGP to form phosphatidylglycerol (PG). Last, cardiolipin synthase catalyzes the synthesis of cardiolipin by transferring a phosphatidyl group from a second CDP-diacylglycerol to PG. It requires a divalent metal cation cofactor.

## References
PMID 16678169, PMID 21173190, PMID 22409430, PMID 18238778, PMID 16460752, PMID 24549054, PMID 7772607, PMID 14702039, PMID 17974005